Cofactor and Prosthetic Group Biosynthesis in Saccharomyces cerevisiae S288C
Subsystem of Results_151006_Aerobic_0.25_iMM904_NADcorrected_1127_FTHFLm_g (tlawrence3/Tasmanian-Devil), a genome-scale metabolic model of Saccharomyces cerevisiae S288C. It holds 15 reactions and 5 genes.
The model file names no subsystems; reactions are grouped by the subsystem or pathway that their identifiers have in BiGG, VMH, KEGG or MetaCyc, so a group may be only a fragment of its pathway.

1. Chorismate pyruvate lyase, EC 4.1.3.40
   chorismate → 4_Hydroxybenzoate + Pyruvate  (cytosol)

2. Dihydrofolate synthase, EC 6.3.2.12, 6.3.2.17
   ATP + Dihydropteroate + L_Glutamate → ADP + 7 8 Dihydrofolate + H + Phosphate  (cytosol)

3. Dihydroneopterin triphosphate pyrophosphatase, EC 3.6.1.67
   2 Amino 4 hydroxy 6 erythro 1 2 3 trihydroxypropyl dihydropteridine triphosphate + H2O → Dihydroneopterin_monophosphate + H + Diphosphate  (cytosol)

4. Isopentenyl-diphosphate D-isomerase, EC 5.3.3.2
   Isopentenyl_diphosphate ⇌ Dimethylallyl_diphosphate  (cytosol)
   Genes: IDI1 [YPL117C]

5. Dimethylallyltranstransferase, EC 2.5.1.1
   Dimethylallyl_diphosphate + Isopentenyl_diphosphate → Geranyl_diphosphate + Diphosphate  (cytosol)
   Genes: ERG20 [YJL167W]

6. Geranyltranstransferase, EC 2.5.1.10
   Geranyl_diphosphate + Isopentenyl_diphosphate → Farnesyl_diphosphate + Diphosphate  (cytosol)
   Genes: ERG20 [YJL167W]

7. NAD kinase, EC 2.7.1.23
   ATP + NAD+ → ADP + H + NADP+  (cytosol)
   Genes: UTR1 [YJR049C] or YEF1 [YEL041W] or POS5 [YPL188W]

8. NADP phosphatase, EC 3.1.3.-, 3.1.3.1, 3.1.3.2
   H2O + NADP+ → NAD+ + Phosphate  (cytosol)

9. Pyrimidine phosphatase, EC 3.1.3.-, 3.1.3.104
   5 Amino 6 5 phosphoribitylamino uracil + H2O → 4 1 D Ribitylamino 5 aminouracil + Phosphate  (cytosol)

10. Phosphopantothenate-cysteine ligase, EC 6.3.2.5
   D 4 Phosphopantothenate + CTP + L_Cysteine → N R 4 Phosphopantothenoyl L cysteine + CMP + H + Diphosphate  (cytosol)

11. Phosphopantothenoylcysteine decarboxylase, EC 4.1.1.36
   N R 4 Phosphopantothenoyl L cysteine + H → CO2 + Pantetheine 4 phosphate  (cytosol)

12. Pantetheine-phosphate adenylyltransferase, EC 2.7.7.3
   ATP + H + Pantetheine 4 phosphate → Dephospho_CoA + Diphosphate  (cytosol)

13. Dephospho-CoA kinase, EC 2.7.1.24
   ATP + Dephospho_CoA → ADP + Coenzyme_A + H  (cytosol)

14. Hypothetical enyme, EC 3.1.3.74
   H2O + Pyridoxamine 5 phosphate → Phosphate + Pyridoxamine  (cytosol)

15. Pyridoxamine kinase, EC 2.7.1.35
   ATP + Pyridoxamine → ADP + H + Pyridoxamine 5 phosphate  (cytosol)

Genes: ERG20, IDI1, UTR1, YEF1, POS5